Cardiolipin Biosynthesis CL(i-13:0/i-19:0/i-19:0/a-15:0) (SMP0059415, PW060354)

Organism: Homo sapiens
Category: Disease

Description:
Cardiolipin (CL) is an important component of the inner mitochondrial membrane where it constitutes about 20% of the total lipid composition. It is essential for the optimal function of numerous enzymes that are involved in mitochondrial energy metabolism. (Wikipedia) Cardiolipin biosynthesis occurs mainly in the mitochondria, but there also exists an alternative synthesis route for CDP-diacylglycerol that takes place in the endoplasmic reticulum. This second route may supplement this pathway. All membrane-localized enzymes are coloured dark green in the image. First, dihydroxyacetone phosphate (or glycerone phosphate) from glycolysis is used by the cytosolic enzyme glycerol-3-phosphate dehydrogenase [NAD(+)] to synthesize sn-glycerol 3-phosphate. Second, the mitochondrial outer membrane enzyme glycerol-3-phosphate acyltransferase esterifies an acyl-group to the sn-1 position of sn-glycerol 3-phosphate to form 1-acyl-sn-glycerol 3-phosphate (lysophosphatidic acid or LPA). Third, the enzyme 1-acyl-sn-glycerol-3-phosphate acyltransferase converts LPA into phosphatidic acid (PA or 1,2-diacyl-sn-glycerol 3-phosphate) by esterifying an acyl-group to the sn-2 position of the glycerol backbone. PA is then transferred to the inner mitochondrial membrane to continue cardiolipin synthesis. Fourth, magnesium-dependent phosphatidate cytidylyltransferase catalyzes the conversion of PA into CDP-diacylglycerol. Fifth, CDP-diacylglycerol--glycerol-3-phosphate 3-phosphatidyltransferase synthesizes phosphatidylglycerophosphate (PGP). Sixth, phosphatidylglycerophosphatase and protein-tyrosine phosphatase dephosphorylates PGP to form phosphatidylglycerol (PG). Last, cardiolipin synthase catalyzes the synthesis of cardiolipin by transferring a phosphatidyl group from a second CDP-diacylglycerol to PG. It requires a divalent metal cation cofactor. Newly synthesized cardiolipins undergo remodeling, a process carried out by the enzyme tafazzin. A mutated tafazzin gene disrupts this post-synthetic remodeling and causes Barth syndrome (BTHS), an X-linked human disease (PMID: 16973164). BTHS patients seem to lack acyl specificity and consequently, many potential cardiolipin species can exist (PMID: 16226238).

Reactions:
1. NADH + Dihydroxyacetone phosphate + Hydrogen Ion => NAD + Glycerol 3-phosphate; catalyst: Glycerol-3-phosphate dehydrogenase [NAD(+)], cytoplasmic (GPD1)
2. Isotridecanoyl-CoA + Glycerol 3-phosphate => Coenzyme A + LPA(i-13:0/0:0); catalyst: Glycerol-3-phosphate acyltransferase 1, mitochondrial (GPAM)
3. LPA(i-13:0/0:0) + Isononadecanoyl-CoA => Coenzyme A + PA(i-13:0/i-19:0); catalyst: 1-acyl-sn-glycerol-3-phosphate acyltransferase epsilon (AGPAT5)
4. Cytidine triphosphate + PA(i-13:0/i-19:0) => CDP-DG(i-13:0/i-19:0) + Pyrophosphate; catalyst: Phosphatidate cytidylyltransferase 2 (CDS2); EC 2.7.7.41
5. CDP-DG(i-13:0/i-19:0) + Glycerol 3-phosphate => PGP(i-13:0/i-19:0) + Cytidine monophosphate; catalyst: CDP-diacylglycerol--glycerol-3-phosphate 3-phosphatidyltransferase, mitochondrial (PGS1); EC 2.7.8.5
6. PGP(i-13:0/i-19:0) + Water => PG(i-13:0/i-19:0) + Phosphate; catalyst: Phosphatidylglycerophosphatase and protein-tyrosine phosphatase 1 (PTPMT1)
7. PG(i-13:0/i-19:0) + CDP-DG(i-19:0/a-15:0) => Cytidine monophosphate + CL(i-13:0/i-19:0/i-19:0/a-15:0); catalyst: Cardiolipin synthase (CRLS1)

Linked pathways:
Glycolysis via Dihydroxyacetone phosphate

Proteins:
Phosphatidate cytidylyltransferase 2 (CDS2, O95674); Cardiolipin synthase (CRLS1, Q9UJA2); CDP-diacylglycerol--glycerol-3-phosphate 3-phosphatidyltransferase, mitochondrial (PGS1, Q32NB8); Glycerol-3-phosphate acyltransferase 1, mitochondrial (GPAM, Q9HCL2); Glycerol-3-phosphate dehydrogenase [NAD(+)], cytoplasmic (GPD1, P21695); Phosphatidylglycerophosphatase and protein-tyrosine phosphatase 1 (PTPMT1, Q8WUK0); 1-acyl-sn-glycerol-3-phosphate acyltransferase epsilon (AGPAT5, Q9NUQ2)

Metabolites:
CDP-DG(i-13:0/i-19:0); CDP-DG(i-19:0/a-15:0); CL(i-13:0/i-19:0/i-19:0/a-15:0); Coenzyme A; Cytidine monophosphate; Cytidine triphosphate; Dihydroxyacetone phosphate; Glycerol 3-phosphate; Hydrogen Ion; Isononadecanoyl-CoA; Isotridecanoyl-CoA; LPA(i-13:0/0:0); NAD; NADH; PA(i-13:0/i-19:0); PG(i-13:0/i-19:0); PGP(i-13:0/i-19:0); Phosphate; Pyrophosphate; Water

References:
PMID 16678169, PMID 21173190, PMID 22409430, PMID 18238778, PMID 16460752, PMID 24549054, PMID 7772607, PMID 14702039, PMID 17974005